One subsystem of 1234380.3 (emmamglass/Bacterial_Pathogens_GENRE_Database), a genome-scale metabolic model of Cutibacterium acnes C1: 15 reactions and 15 genes.
The model file names no subsystems; reactions are grouped by the subsystem or pathway that their identifiers have in BiGG, VMH, KEGG or MetaCyc, so a group may be only a fragment of its pathway.
Identifiers like rsa:RSal33209_1025 are KEGG genes, often of other species, which seem to stand in for this genome's matching genes.

- L-Glutamine + Chorismate <=> ADC + L-Glutamate in the cytosol. Aminodeoxychorismate Synthase (EC 2.6.1.85), encoded by rsa:RSal33209_1025 or rha:RHA1_ro06665 or pac:PPA1976.
- ATP + L-Glutamate + Tetrahydrofolate <=> THF-L-glutamate + ADP + Phosphate + H+ in the cytosol. Folylpolyglutamate synthase (EC 6.3.2.17), encoded by pacc:PAC1_04395.
- ATP + L-Glutamate <=> ADP + Phosphate + THF-L-glutamate in the cytosol. Tetrahydrofolyl-[Glu](n):L-glutamate gamma-ligase (ADP-forming) (EC 6.3.2.17), encoded by pacc:PAC1_04395.
- Dihydropteroate + ATP + L-Glutamate => ADP + Phosphate + H+ + Dihydrofolate in the cytosol. 7,8-dihydrofolate synthetase (EC 6.3.2.12, 6.3.2.17), encoded by pacc:PAC1_04395.
- ADC => ABEE + Pyruvate + H+ in the cytosol. Aminodeoxychorismate Lyase (EC 4.1.3.38), encoded by pav:TIA2EST22_11075.
- ABEE + 2-Amino-4-hydroxy-6-hydroxymethyl-7-8-dihydropteridinediphosphate => PPi + Dihydropteroate in the cytosol. (2-amino-4-hydroxy-7,8-dihydropteridin-6-yl)methyl-diphosphate:4-aminobenzoate 2-amino-4-hydroxydihydropteridine-6-methenyltransferase (EC 2.5.1.15), encoded by pac:PPA0271.
- ABEE + 6-hydroxymethyl dihydropterin <=> H2O + Dihydropteroate in the cytosol. 2-Amino-4-hydroxy-6-hydroxymethyl-7,8-dihydropteridine:4- (EC 2.5.1.15), encoded by pac:PPA0271.
- H2O + GTP => 8-amino-2,12,12-trihydroxy-4,4a,5a,6,9,10,11,11a,12,12a-decahydro-[1,3,2]dioxaphosphinino[4',5':5,6]pyrano[3,2-g]pteridine 2-oxide + PPi + H+ in the cytosol. Molybdenum Cofactor Biosynthesis Protein 1 (EC 4.1.99.18), encoded by cte:CT1333 or pacc:PAC1_02580 or kpf:IX53_07180.
- H2O + GTP => Formamidopyrimidine nucleoside triphosphate + H+ in the cytosol. Gtp 8,9-Hydrolase (EC 3.5.4.16), encoded by pac:PPA0261 or lte:JMUB4039_1986.
- H2O + Formamidopyrimidine nucleoside triphosphate <=> 2,5-Diaminopyrimidine nucleoside triphosphate + Formate + H+ in the cytosol. Formamidopyrimidine Nucleoside Triphosphate Amidohydrolase (EC 3.5.4.16), encoded by pac:PPA0261 or lte:JMUB4039_1986.
- 2,5-Diaminopyrimidine nucleoside triphosphate <=> 2,5-Diamino-6-(5'-triphosphoryl-3',4'-trihydroxy-2'-oxopentyl)- amino-4-oxopyrimidine in the cytosol. 2,5-Diaminopyrimidine Nucleoside Triphosphate Mutase (EC 3.5.4.16), encoded by pac:PPA0261 or lte:JMUB4039_1986.
- 2,5-Diamino-6-(5'-triphosphoryl-3',4'-trihydroxy-2'-oxopentyl)- amino-4-oxopyrimidine => H2O + 7,8-Dihydroneopterin 3'-triphosphate in the cytosol. 2-Amino-4-Hydroxy-6-(Erythro-1,2,3-Trihydroxypropyl) Dihydropteridine Triphosphate Hydrolase (EC 3.5.4.16), encoded by pac:PPA0261 or lte:JMUB4039_1986.
- 7,8-Dihydroneopterin 3'-triphosphate + 3 H2O => Dihydroneopterin + 3 Phosphate + 2 H+ in the cytosol. 2-Amino-4-Hydroxy-6-(Erythro-1,2,3-Trihydroxypropyl) Dihydropteridine Triphosphate Phosphohydrolase (Alkaline Optimum) (EC 3.1.3.1), encoded by llm:llmg_1854.
- Dihydroneopterin <=> Glycolaldehyde + 6-hydroxymethyl dihydropterin in the cytosol. Dihydroneopterin Aldolase (EC 4.1.2.25), encoded by xya:ET471_03330 or pac:PPA0272.
- 6-hydroxymethyl dihydropterin + ATP <=> 2-Amino-4-hydroxy-6-hydroxymethyl-7-8-dihydropteridinediphosphate + AMP + 2 H+ in the cytosol. 2-amino-4-hydroxy-6-hydroxymethyldihydropteridine diphosphokinase (EC 2.7.6.3), encoded by pac:PPA0273 or xya:ET471_03330.

Genes: llm:llmg_1854, pac:PPA0273, xya:ET471_03330, rsa:RSal33209_1025, rha:RHA1_ro06665, pac:PPA1976, pacc:PAC1_04395, cte:CT1333, pacc:PAC1_02580, kpf:IX53_07180, pac:PPA0261, lte:JMUB4039_1986, pav:TIA2EST22_11075, pac:PPA0272, pac:PPA0271

Subsystem: Folate biosynthesis